Pelethosoma_merdigallinarum_corn_gapFilled_adapted (ParkinsonLab/Chicken_microbiome): glycogen biosynthesis III (from alpha-maltose 1-phosphate)
Organism: an organism or community that the file does not name
5 reactions and 1 gene.
The model file names no subsystems; reactions are grouped by the subsystem or pathway that their identifiers have in BiGG, VMH, KEGG or MetaCyc, so a group may be only a fragment of its pathway.

1. alpha-D-Glucose 1-phosphate 1,6-phosphomutase, EC 5.4.2.2, 2.7.5.1
   Glucose-1-phosphate ⇌ D-glucose-6-phosphate  (cytosol)
   Genes: k141_358_7366_6029
   KEGG R08639; MetaNetX MNXR102548

2. D-Ribose 1,5-phosphomutase, EC 5.4.2.2, 2.7.5.1
   Ribose 1-phosphate ⇌ ribose-5-phosphate  (cytosol)
   Genes: k141_358_7366_6029
   MetaNetX MNXR106810

3. alpha-D-Hexose 1-phosphate 1,6-phosphomutase, EC 5.4.2.2, 2.7.5.1
   alpha-D-Hexose 1-phosphate ⇌ alpha-D-Hexose 6-phosphate  (cytosol)
   Genes: k141_358_7366_6029
   KEGG R03319; MetaNetX MNXR108091

4. alpha-D-glucose 1,6-phosphomutase, EC 5.4.2.2, 2.7.5.1
   Glucose-1-phosphate ⇌ beta-D-Glucose 6-phosphate  (cytosol)
   Genes: k141_358_7366_6029

5. D-Ribose 1,5-phosphomutase, EC 5.4.2.2, 2.7.5.1
   Ribose 1-phosphate ⇌ alpha-D-Ribose 5-phosphate  (cytosol)
   Genes: k141_358_7366_6029